E. coli iJR904 (bioasp/meneco-pp): Alternate Carbon Metabolism
Organism: an organism or community that the file does not name
166 reactions.
The model file names no subsystems; reactions are grouped by the subsystem or pathway that their identifiers have in BiGG, VMH, KEGG or MetaCyc, so a group may be only a fragment of its pathway.

1. 2-dehydro-D-gluconate reductase (NADPH), EC 1.1.1.215
   2-Dehydro-D-gluconate + H+ + NADPH → NADP+ + D-Gluconate  (cytosol)

2. 5-dehydro-D-gluconate reductase, EC 1.1.1, 1.1.1.69
   5-Dehydro-D-gluconate + H+ + NADPH ⇌ NADP+ + D-Gluconate  (cytosol)

3. Gluconokinase, EC 2.7.1.12
   ATP C10H12N5O13P3 + D-Gluconate → ADP C10H12N5O10P2 + H+ + 6-Phospho-D-gluconate  (cytosol)

4. 3-hydroxycinnamate hydroxylase, EC 1.14.13.127
   3-hydroxycinnamic acid + H+ + NADH + O2 → 2,3-dihydroxicinnamic acid + H2O + NAD+  (cytosol)

5. 2,3-dihydroxycinnamate 1,2-dioxygenase, EC 1.13.11.16
   2,3-dihydroxicinnamic acid + O2 → H+ + 2-hydroxy-6-ketononatrienedioate  (cytosol)

6. 3-(3-hydroxy-phenyl)propionate hydroxylase, EC 1.14.13.127
   3-(3-hydroxy-phenyl)propionate + H+ + NADH + O2 → H2O + NAD+ + 3-(2,3-Dihydroxyphenyl)propanoate  (cytosol)

7. 2,3-dihydroxypheylpropionate 1,2-dioxygenase, EC 1.13.11.16
   3-(2,3-Dihydroxyphenyl)propanoate + O2 → 2-Hydroxy-6-oxonona-2,4-diene-1,9-dioate + H+  (cytosol)

8. 2-hydroxy-6-ketonona-2,4-dienedioic acid hydrolase, EC 3.7.1.14
   H2O + 2-Hydroxy-6-oxonona-2,4-diene-1,9-dioate → Succinate + H+ + 2-Oxopent-4-enoate  (cytosol)

9. 2-oxopent-4-enoate hydratase, EC 4.2.1.80
   H2O + 2-Oxopent-4-enoate → 4-Hydroxy-2-oxopentanoate  (cytosol)

10. 4-hydroxy-2-oxopentanoate aldolase, EC 4.1.2, 4.1.2.n4, 4.1.3.39
   4-Hydroxy-2-oxopentanoate → Pyruvate + Acetaldehyde  (cytosol)

11. Aldehyde dehydrogenase (acetaldehyde, NAD), EC 1.2.1.3, 1.2.1.5
   Acetaldehyde + H2O + NAD+ → Acetate + 2 H+ + NADH  (cytosol)

12. Aldehyde dehydrogenase (acetaldehyde, NADP), EC 1.2.1.-, 1.2.1.4, 1.2.1.5
   Acetaldehyde + H2O + NADP+ → Acetate + 2 H+ + NADPH  (cytosol)

13. 2-dehydro-3-deoxy-6-phosphogalactonate aldolase, EC 4.1.2.21, 4.1.2.55
   2-Dehydro-3-deoxy-D-galactonate 6-phosphate ⇌ Pyruvate + Glyceraldehyde 3-phosphate  (cytosol)

14. Tagatose-bisphosphate aldolase, EC 4.1.2.40
   tagdp-D ⇌ Glyceraldehyde 3-phosphate + Dihydroxyacetone phosphate  (cytosol)

15. L-fuculose 1-phosphate aldolase, EC 4.1.2.17
   L-Fuculose 1-phosphate ⇌ lald-L + Dihydroxyacetone phosphate  (cytosol)

16. Glycerol-3-phosphate dehydrogenase (NADP), EC 1.1.1.94
   Glycerol 3-phosphate + NADP+ ⇌ H+ + NADPH + Dihydroxyacetone phosphate  (cytosol)

17. Lactaldehyde dehydrogenase, EC 1.2.1.22
   H2O + lald-L + NAD+ → 2 H+ + lac-L + NADH  (cytosol)

18. Lacaldehyde reductase (S-propane-1,2-diol forming), EC 1.1.1.77
   H+ + lald-L + NADH ⇌ (S)-Propane-1,2-diol + NAD+  (cytosol)

19. Methylisocitrate lyase, EC 4.1.3.30
   Methylisocitrate ⇌ Pyruvate + Succinate  (cytosol)

20. Propanoyl-CoA: succinate CoA-transferase, EC 2.8.3.1
   Propanoyl-CoA + Succinate → Succinyl-CoA + Propionate (n-C3:0)  (cytosol)

21. Acetate-CoA ligase (ADP-forming), EC 6.2.1.13
   ATP C10H12N5O13P3 + CoA + Propionate (n-C3:0) → ADP C10H12N5O10P2 + Propanoyl-CoA + Phosphate  (cytosol)

22. 2-methylcitrate synthase, EC 2.3.3.5
   H2O + Oxaloacetate + Propanoyl-CoA → H+ + 2-Methylcitrate + CoA  (cytosol)

23. 2-methylcitrate dehydratase, EC 4.2.1.79
   2-Methylcitrate → H2O + Cis-2-Methylaconitate  (cytosol)

24. Phosphate acetyltransferase, EC 2.3.1.222, 2.3.1.8
   Phosphate + Propanoyl-CoA → Propanoyl phosphate + CoA  (cytosol)

25. Propionate kinase, EC 2.7.2.15
   ADP C10H12N5O10P2 + Propanoyl phosphate ⇌ ATP C10H12N5O13P3 + Propionate (n-C3:0)  (cytosol)

26. Methylmalonyl-CoA mutase, EC 5.4.99.2
   Succinyl-CoA → (R)-Methylmalonyl-CoA  (cytosol)

27. Methylmalonyl-CoA epimerase, EC 5.1.99.1
   (R)-Methylmalonyl-CoA ⇌ (S)-Methylmalonyl-CoA  (cytosol)

28. Methylmalonyl-CoA decarboxylase, EC 4.1.1.41, 4.1.1.9
   H+ + (S)-Methylmalonyl-CoA → CO2 + Propanoyl-CoA  (cytosol)

29. Arabinose-5-phosphate isomerase, EC 5.3.1.13
   ru5p-D ⇌ D-Arabinose 5-phosphate  (cytosol)

30. Alpha-amylase
   1,4-alpha-D-glucan → Maltohexaose  (cytosol)

31. Amylomaltase (maltohexaose), EC 2.4.1.25
   Maltose C12H22O11 + Maltohexaose → glc-D + Maltoheptaose  (cytosol)

32. D-glucose O-acetyltransferase, EC 2.3.1.79
   Acetyl-CoA + glc-D ⇌ acglc-D + CoA  (cytosol)

33. Xylose isomerase, EC 5.3.1.5
   glc-D ⇌ D-Fructose  (cytosol)

34. Hexokinase (D-fructose:ATP), EC 2.7.1.1, 2.7.1.4
   ATP C10H12N5O13P3 + D-Fructose → ADP C10H12N5O10P2 + H+ + D-Fructose 6-phosphate  (cytosol)

35. Mannitol-1-phosphate 5-dehydrogenase, EC 1.1.1.17
   D-Mannitol 1-phosphate + NAD+ ⇌ H+ + D-Fructose 6-phosphate + NADH  (cytosol)

36. Mannose-6-phosphate isomerase, EC 5.3.1.8
   D-Mannose 6-phosphate ⇌ D-Fructose 6-phosphate  (cytosol)

37. Sorbitol-6-phosphate dehydrogenase, EC 1.1.1.140
   NAD+ + D-Sorbitol 6-phosphate ⇌ H+ + D-Fructose 6-phosphate + NADH  (cytosol)

38. Maltodextrin glucosidase (maltoheptaose), EC 3.2.1.20
   H2O + Maltoheptaose → Maltohexaose + glc-D  (cytosol)

39. Maltodextrin glucosidase (maltohexaose), EC 3.2.1.20
   H2O + Maltohexaose → glc-D + Maltopentaose  (cytosol)

40. Amylomaltase (maltopentaose), EC 2.4.1.25
   Maltose C12H22O11 + Maltopentaose → Maltohexaose + glc-D  (cytosol)

41. Maltodextrin phosphorylase (maltohexaose), EC 2.4.1.1
   Maltohexaose + Phosphate ⇌ D-Glucose 1-phosphate + Maltopentaose  (cytosol)

42. Maltodextrin phosphorylase (maltopentaose), EC 2.4.1.1
   Maltopentaose + Phosphate ⇌ D-Glucose 1-phosphate + Maltotetraose  (cytosol)

43. Maltodextrin phosphorylase (maltoheptaose), EC 2.4.1.1
   Maltoheptaose + Phosphate ⇌ Maltohexaose + D-Glucose 1-phosphate  (cytosol)

44. Phosphoglucomutase, EC 5.4.2.2, 5.4.2.5, 5.4.2.8
   D-Glucose 1-phosphate ⇌ D-Glucose 6-phosphate  (cytosol)

45. Fructoselysine phosphate deglycase
   Fructoselysine Phosphate + H2O ⇌ D-Glucose 6-phosphate + lys-L  (cytosol)

46. Alpha,alpha-trehalose-phosphate synthase (UDP-forming), EC 2.4.1.15
   D-Glucose 6-phosphate + UDPglucose → Alpha,alpha'-Trehalose 6-phosphate + H+ + UDP C9H11N2O12P2  (cytosol)

47. Trehalose-6-phosphate hydrolase, EC 3.2.1.122, 3.2.1.93
   H2O + Alpha,alpha'-Trehalose 6-phosphate → D-Glucose 6-phosphate + glc-D  (cytosol)

48. Trehalose-phosphatase, EC 3.1.3.12
   H2O + Alpha,alpha'-Trehalose 6-phosphate → Phosphate + Trehalose  (cytosol)

49. Alpha,alpha-trehalase, EC 3.2.1.28
   H2O + Trehalose → 2 glc-D  (cytosol)

50. Amylomaltase (maltotetraose), EC 2.4.1.25
   Maltose C12H22O11 + Maltotetraose → glc-D + Maltopentaose  (cytosol)

51. Maltodextrin glucosidase (maltopentaose), EC 3.2.1.20, 3.2.1.74
   H2O + Maltopentaose → Maltotetraose + glc-D  (cytosol)

52. Maltodextrin glucosidase (maltotetraose)
   H2O + Maltotetraose → Maltotriose C18H32O16 + glc-D  (cytosol)

53. Amylomaltase (maltotriose), EC 2.4.1.25
   Maltose C12H22O11 + Maltotriose C18H32O16 → Maltotetraose + glc-D  (cytosol)

54. Maltodextrin glucosidase (maltotriose), EC 3.2.1.20
   H2O + Maltotriose C18H32O16 → glc-D + Maltose C12H22O11  (cytosol)

55. Maltose O-acetyltransferase, EC 2.3.1.79
   Acetyl-CoA + Maltose C12H22O11 ⇌ Acetyl-maltose + CoA  (cytosol)

56. Alpha-amylase (periplasm)
   1,4-alpha-D-glucan → Maltohexaose  (periplasm)

57. Arbutin 6-phosphate glucohydrolase, EC 3.2.1.86
   Arbutin 6-phosphate + H2O → D-Glucose 6-phosphate + Hydroquinone  (cytosol)

58. Acetyl-CoA:acetoacetyl-CoA transferase, EC 2.8.3.8, 2.8.3.9
   Acetoacetate + Acetyl-CoA → Acetate + Acetoacetyl-CoA  (cytosol)

59. N-acetylmuramate 6-phosphate hydrolase, EC 4.2.1.126
   N-acetylmuramate 6-phosphate + H2O → lac-D + N-Acetyl-D-glucosamine 6-phosphate  (cytosol)

60. N-acetylglucosamine-6-phosphate deacetylase, EC 3.5.1.25
   N-Acetyl-D-glucosamine 6-phosphate + H2O → Acetate + D-Glucosamine 6-phosphate  (cytosol)

61. Glucosamine-6-phosphate deaminase, EC 3.5.99.6
   D-Glucosamine 6-phosphate + H2O → Ammonium + D-Fructose 6-phosphate  (cytosol)

62. N-acetylmannosamine 6-phosphate epimerase, EC 5.1.3.9
   N-Acetyl-D-mannosamine 6-phosphate ⇌ N-Acetyl-D-glucosamine 6-phosphate  (cytosol)

63. N-Acetylneuraminate lyase, EC 4.1.3.3
   N-Acetylneuraminate → Pyruvate + N-Acetyl-D-mannosamine  (cytosol)

64. N-acetyl-D-mannosamine kinase, EC 2.7.1.60
   N-Acetyl-D-mannosamine + ATP C10H12N5O13P3 → ADP C10H12N5O10P2 + H+ + N-Acetyl-D-mannosamine 6-phosphate  (cytosol)

65. Alcohol dehydrogenase (glycerol), EC 1.1.1.21, 1.1.1.72
   D-Glyceraldehyde + H+ + NADH ⇌ NAD+ + Glycerol  (cytosol)

66. Glycerol kinase, EC 2.7.1.30
   ATP C10H12N5O13P3 + Glycerol → ADP C10H12N5O10P2 + H+ + Glycerol 3-phosphate  (cytosol)

67. Glycerol-3-phosphatase, EC 3.1.3.2, 3.1.3.21
   Glycerol 3-phosphate + H2O → Phosphate + Glycerol  (cytosol)

68. Aldehyde dehydrogenase (propanal, NADP)
   H2O + NADP+ + Propanal → 2 H+ + NADPH + Propionate (n-C3:0)  (cytosol)

69. Aldehyde dehydrogenase (butanal, NAD)
   Butanal C4H8O + H2O + NAD+ → Butyrate (n-C4:0) + 2 H+ + NADH  (cytosol)

70. Acetyl-CoA:butyrate-CoA transferase, EC 2.8.3.8
   Acetyl-CoA + Butyrate (n-C4:0) → Acetate + Butanoyl-CoA  (cytosol)

71. Allose kinase, EC 2.7.1.55
   all-D + ATP C10H12N5O13P3 → ADP C10H12N5O10P2 + H+ + D-Allose 6-phosphate  (cytosol)

72. Allose 6-phosphate isomerase, EC 5.3.1.6
   D-Allose 6-phosphate ⇌ Allulose 6-phosphate  (cytosol)

73. Allantoate amidohydrolase, EC 3.5.3.9
   Allantoate + 2 H2O + 2 H+ → (-)-Ureidoglycolate + CO2 + 2 Ammonium  (cytosol)

74. Ureidoglycolate dehydrogenase, EC 1.1.1.154, 1.1.1.350
   NAD+ + (-)-Ureidoglycolate → H+ + Oxalureate + NADH  (cytosol)

75. Altronate hydrolase, EC 4.2.1.7
   D-Altronate → 2-Dehydro-3-deoxy-D-gluconate + H2O  (cytosol)

76. 2-dehydro-3-deoxygluconokinase, EC 2.7.1.178, 2.7.1.45
   2-Dehydro-3-deoxy-D-gluconate + ATP C10H12N5O13P3 → ADP C10H12N5O10P2 + 2-Dehydro-3-deoxy-D-gluconate 6-phosphate + H+  (cytosol)

77. L-arabinose isomerase, EC 5.3.1.4, 5.3.1.5
   arab-L ⇌ rbl-L  (cytosol)

78. L-ribulokinase (L-ribulose), EC 2.7.1.16
   ATP C10H12N5O13P3 + rbl-L → ADP C10H12N5O10P2 + H+ + ru5p-L  (cytosol)

79. L-ribulose-phosphate 4-epimerase, EC 5.1.3.4
   ru5p-L ⇌ xu5p-D  (cytosol)

80. L-ascorbate 6-phosphate lactonase, EC 3.1.1, 3.1.1.-
   L-ascorbate-6-phosphate + H2O → H+ + 3-keto-L-gulonate-6-phosphate  (cytosol)

81. 3-keto-L-gulonate 6-phosphate decarboxylase, EC 4.1.1.85
   3-keto-L-gulonate-6-phosphate + H+ → CO2 + xu5p-L  (cytosol)

82. L-xylulose 5-phosphate 3-epimerase, EC 5.-.-.-, 5.1.3.22
   xu5p-L → ru5p-L  (cytosol)

83. Cinnamate dioxygenase, EC 1.14.12.19
   Trans-Cinnamate + H+ + NADH + O2 → NAD+ + Cis-3-(3-carboxyethenyl)-3,5-cyclohexadiene-1,2-diol  (cytosol)

84. 2,3-dihydroxycinnamate dehydrogenase, EC 1.3.1.87
   Cis-3-(3-carboxyethenyl)-3,5-cyclohexadiene-1,2-diol + NAD+ → H+ + 2,3-dihydroxicinnamic acid + NADH  (cytosol)

85. Cytidine hydrolase, EC 3.2.2.3, 3.2.2.8
   Cytidine + H2O → Cytosine + rib-D  (cytosol)

86. Ribokinase, EC 2.7.1.15
   ATP C10H12N5O13P3 + rib-D → ADP C10H12N5O10P2 + H+ + Alpha-D-Ribose 5-phosphate  (cytosol)

87. Phosphopentomutase, EC 5.4.2, 5.4.2.2, 5.4.2.7
   Alpha-D-Ribose 1-phosphate ⇌ Alpha-D-Ribose 5-phosphate  (cytosol)

88. Ribose 5-phosphate phosphatase
   H2O + Alpha-D-Ribose 5-phosphate → rib-D + Phosphate  (cytosol)

89. 2,3-diaminopropionate amonnia lyase, EC 4.3.1.15
   2,3-diaminopropionate + H2O → Pyruvate + 2 Ammonium  (cytosol)

90. Dihydroxyacetone phosphotransferase, EC 2.7.1.121
   Dihydroxyacetone + Phosphoenolpyruvate → Pyruvate + Dihydroxyacetone phosphate  (cytosol)

91. 2,5-diketo-D-gluconate reductase
   2,5-diketo-D-gluconate + H+ + NADPH → NADP+ + 2-Dehydro-L-gulonate  (cytosol)

92. 2-dehydro-L-gulonate reductase (NADH)
   2-Dehydro-L-gulonate + H+ + NADH → idon-L + NAD+  (cytosol)

93. L-idonate 5-dehydrogenase, EC 1.1.1.264, 1.1.1.366
   5-Dehydro-D-gluconate + H+ + NADH ⇌ idon-L + NAD+  (cytosol)

94. 2-dehydro-L-gulonate reductase (NADPH)
   2-Dehydro-L-gulonate + H+ + NADPH → NADP+ + idon-L  (cytosol)

95. 2,5-diketo-D-gluconate reductase (NADH)
   2,5-diketo-D-gluconate + H+ + NADH → 5-Dehydro-D-gluconate + NAD+  (cytosol)

96. L-indonate 5-dehydrogenase (NADP), EC 1.1.1.264
   5-Dehydro-D-gluconate + H+ + NADPH → NADP+ + idon-L  (cytosol)

97. 2,5-diketo-D-gluconate reductase (NADPH), EC 1.1.1, 1.1.1.215
   2,5-diketo-D-gluconate + H+ + NADPH → 5-Dehydro-D-gluconate + NADP+  (cytosol)

98. 2,3 dioxo-L-gulonate reductase, EC 1.1.1.130
   2,3-Dioxo-L-gulonate + H+ + NADH → 3-Dehydro-L-gulonate + NAD+  (cytosol)

99. 3-keto-L-gulonate kinase, EC 2.7.1.53
   3-Dehydro-L-gulonate + ATP C10H12N5O13P3 → ADP C10H12N5O10P2 + H+ + 3-keto-L-gulonate-6-phosphate  (cytosol)

100. L-fuculokinase, EC 2.7.1.51
   ATP C10H12N5O13P3 + fcl-L → ADP C10H12N5O10P2 + H+ + L-Fuculose 1-phosphate  (cytosol)

101. Beta-fructofuranosidase, EC 3.2.1.26
   H2O + Sucrose 6-phosphate → D-Glucose 6-phosphate + D-Fructose  (cytosol)

102. Fructose-1-phosphate kinase, EC 2.7.1.56
   ATP C10H12N5O13P3 + D-Fructose 1-phosphate → ADP C10H12N5O10P2 + H+ + D-Fructose 1,6-bisphosphate  (cytosol)

103. Fructoselysine 3-epimerase
   Psicoselysine ⇌ Fructoselysine  (cytosol)

104. Fructoselysine Kinase
   ATP C10H12N5O13P3 + Fructoselysine → ADP C10H12N5O10P2 + H+ + Fructoselysine Phosphate  (cytosol)

105. Glycerol 2-phosphate phosphatase (periplasmic), EC 3.1.3.19
   Glycerol 2-phosphate + H2O → Phosphate + Glycerol  (periplasm)

106. Galactarate dehydratase, EC 4.2.1.42
   galct-D → H2O + 5-Dehydro-4-deoxy-D-glucarate  (cytosol)

107. 5-dehydro-4-deoxyglucarate aldolase, EC 4.1.2.20
   5-Dehydro-4-deoxy-D-glucarate → Pyruvate + 2-Hydroxy-3-oxopropanoate  (cytosol)

108. Hydroxypyruvate isomerase, EC 5.3.1.22
   Hydroxypyruvate ⇌ 2-Hydroxy-3-oxopropanoate  (cytosol)

109. Tartronate semialdehyde reductase, EC 1.1.1, 1.1.1.60
   2-Hydroxy-3-oxopropanoate + H+ + NADH ⇌ NAD+ + (R)-Glycerate  (cytosol)

110. L-galactonate oxidoreductase, EC 1.1.1.
   galctn-L + NAD+ → H+ + D-Tagaturonate + NADH  (cytosol)

111. Glucuronate isomerase (D-galacturonate), EC 5.3.1.12
   D-Galacturonate ⇌ D-Tagaturonate  (cytosol)

112. Tagaturonate reductase, EC 1.1.1.58
   D-Altronate + NAD+ ⇌ H+ + D-Tagaturonate + NADH  (cytosol)

113. Galactonate dehydratase, EC 4.2.1.140, 4.2.1.6
   galctn-D → 2-Dehydro-3-deoxy-D-galactonate + H2O  (cytosol)

114. 2-dehydro-3-deoxygalactonokinase, EC 2.7.1.178, 2.7.1.58
   2-Dehydro-3-deoxy-D-galactonate + ATP C10H12N5O13P3 → ADP C10H12N5O10P2 + H+ + 2-Dehydro-3-deoxy-D-galactonate 6-phosphate  (cytosol)

115. Aldose-1-epimerase, EC 5.1.3.3
   gal-bD → D-Galactose  (periplasm)

116. A-galactosidase (melibiose), EC 3.2.1.22
   H2O + Melibiose C12H22O11 → D-Galactose + glc-D  (cytosol)

117. Galactitol-1-phosphate dehydrogenase, EC 1.1.1.251, 1.1.1.
   Galactitol 1-phosphate + NAD+ ⇌ H+ + tag6p-D + NADH  (cytosol)

118. Phosphofructokinase, EC 2.7.1.11, 2.7.1.144, 2.7.1.56
   ATP C10H12N5O13P3 + tag6p-D → tagdp-D + ADP C10H12N5O10P2 + H+  (cytosol)

119. Glucuronate isomerase (D-glucuronate), EC 5.3.1.12
   D-Glucuronate ⇌ D-Fructuronate  (cytosol)

120. Mannonate oxidoreductase, EC 1.1.1.57
   D-Mannonate + NAD+ ⇌ H+ + D-Fructuronate + NADH  (cytosol)

121. Hydroxypyruvate reductase (NADH), EC 1.1.1.26, 1.1.1.29, 1.1.1.81
   H+ + Hydroxypyruvate + NADH → NAD+ + (R)-Glycerate  (cytosol)

122. Hydroxypyruvate reductase (NADPH), EC 1.1.1, 1.1.1.79, 1.1.1.81
   H+ + Hydroxypyruvate + NADPH → NADP+ + (R)-Glycerate  (cytosol)

123. Acetyl-CoA:hexanoate-CoA transferase, EC 2.8.3.8
   Acetyl-CoA + Hexanoate (n-C6:0) → Acetate + Hexanoyl-CoA (n-C6:0CoA)  (cytosol)

124. B-galactosidase, EC 3.2.1.108, 3.2.1.23
   H2O + Lactose C12H22O11 → D-Galactose + glc-D  (cytosol)

125. B-galactosidase, EC 3.2.1.108, 3.2.1.23
   H2O + Lactose C12H22O11 → glc-D + D-Galactose  (periplasm)

126. Lyxose isomerase, EC 5.3.1.-
   lyx-L → xylu-L  (cytosol)

127. L-xylulokinase, EC 2.7.1.53
   ATP C10H12N5O13P3 + xylu-L → ADP C10H12N5O10P2 + H+ + xu5p-L  (cytosol)

128. Malate decarboxylating oxidoreductase (decarboxylating), EC 1.1.1.83
   mal-D + NAD+ → Pyruvate + CO2 + NADH  (cytosol)

129. 2-O-alpha-mannosyl-6-phosphate-D-glycerate hydrolase, EC 3.2.1.170
   H2O + 2(alpha-D-Mannosyl-6-phosphate)-D-glycerate → D-Mannose 6-phosphate + (R)-Glycerate  (cytosol)

130. Mannose 6-phosphate phosphatase
   H2O + D-Mannose 6-phosphate → Phosphate + D-Mannose  (cytosol)

131. Hexokinase (D-mannose:ATP), EC 2.7.1.1, 2.7.1.7
   ATP C10H12N5O13P3 + D-Mannose → ADP C10H12N5O10P2 + H+ + D-Mannose 6-phosphate  (cytosol)

132. Phosphomannomutase, EC 5.4.2.8
   D-Mannose 1-phosphate ⇌ D-Mannose 6-phosphate  (cytosol)

133. D-mannonate hydrolyase, EC 4.2.1.8
   D-Mannonate → 2-Dehydro-3-deoxy-D-gluconate + H2O  (cytosol)

134. 2-Oxobutanoate formate lyase, EC 2.3.1, 2.3.1.54
   2-Oxobutanoate + CoA → Propanoyl-CoA + Formate  (cytosol)

135. Phenylacetate-CoA ligase, EC 6.2.1.30
   ATP C10H12N5O13P3 + CoA + Phenylacetic acid → Diphosphate + AMP C10H12N5O7P + Phenylacetyl-CoA  (cytosol)

136. Phosphoglycolate phosphatase, EC 3.1.3.18
   2-Phosphoglycolate + H2O → Phosphate + Glycolate C2H3O3  (cytosol)

137. Glycolate oxidase
   Glycolate C2H3O3 + Ubiquinone-8 → Glyoxylate + Ubiquinol-8  (cytosol)

138. Glycolate oxidase
   2-Demethylmenaquinone 8 + Glycolate C2H3O3 → 2-Demethylmenaquinol 8 + Glyoxylate  (cytosol)

139. Phytase (periplasm)
   6 H2O + Myo-Inositol hexakisphosphate → 6 Phosphate + Myo-Inositol  (periplasm)

140. Phosphopentomutase 2 (deoxyribose), EC 5.4.2.7
   2-Deoxy-D-ribose 1-phosphate ⇌ 2-Deoxy-D-ribose 5-phosphate  (cytosol)

141. Deoxyribose-phosphate aldolase, EC 4.1.2.4
   2-Deoxy-D-ribose 5-phosphate → Acetaldehyde + Glyceraldehyde 3-phosphate  (cytosol)

142. Phenylpropanoate Dioxygenase, EC 1.14.12.19
   H+ + NADH + O2 + Phenylpropanoate → Cis-3-(3-carboxyethyl)-3,5-cyclohexadiene-1,2-diol + NAD+  (cytosol)

143. 2,3-dihydroxyphenylpropionate dehydrogenase, EC 1.3.1.87
   Cis-3-(3-carboxyethyl)-3,5-cyclohexadiene-1,2-diol + NAD+ → H+ + 3-(2,3-Dihydroxyphenyl)propanoate + NADH  (cytosol)

144. Ribose 1-phosphokinase
   ATP C10H12N5O13P3 + Alpha-D-Ribose 1-phosphate → ADP C10H12N5O10P2 + H+ + D-Ribose 1,5-bisphosphate  (cytosol)

145. Ribose-1,5-bisphosphokinase, EC 2.7.4.23
   ATP C10H12N5O13P3 + D-Ribose 1,5-bisphosphate → ADP C10H12N5O10P2 + 5-Phospho-alpha-D-ribose 1-diphosphate  (cytosol)

146. Ribose 5-phosphate phosphatase
   H2O + Alpha-D-Ribose 5-phosphate → Phosphate + rib-D  (periplasm)

147. L-rhamnose isomerase, EC 5.3.1.14
   L-Rhamnose ⇌ L-Rhamnulose  (cytosol)

148. L(+)-tartrate dehydratase, EC 4.2.1.32
   tartr-L → H2O + Oxaloacetate  (cytosol)

149. Taurine dioxygenase, EC 1.14.11.17
   2-Oxoglutarate + O2 + Taurine C2H7NO3S → Sulfite + CO2 + Succinate + H+ + Aminoacetaldehyde  (cytosol)

150. Alpha,alpha-trehalase (periplasm), EC 3.2.1.28
   H2O + Trehalose → 2 glc-D  (periplasm)

151. UDP-N-acetyl-D-galactosamine pyrophosphohydrolase (periplasm), EC 3.6.1.45
   H2O + UDP-N-acetyl-D-galactosamine → UMP C9H11N2O9P + N-Acetyl-D-galactosamine 1-phosphate + 2 H+  (periplasm)

152. N-acetyl-D-galactosamine 1-phosphatase (periplasm), EC 3.1.3.10
   N-Acetyl-D-galactosamine 1-phosphate + H2O → N-Acetyl-D-galactosamine + Phosphate  (periplasm)

153. UDP-N-acetyl-D-glucosamine pyrophosphohydrolase (periplasm), EC 3.6.1.45
   H2O + UDP-N-acetyl-D-glucosamine → UMP C9H11N2O9P + N-Acetyl-D-glucosamine 1-phosphate + 2 H+  (periplasm)

154. N-acetyl-D-glucosamine 1-phosphatase (periplasm), EC 3.1.3.10
   N-Acetyl-D-glucosamine 1-phosphate + H2O → Phosphate + N-Acetyl-D-glucosamine  (periplasm)

155. UDPglucose 4-epimerase, EC 5.1.3.2
   UDPglucose ⇌ UDPgalactose  (cytosol)

156. UDPgalactose pyrophosphohydrolase, EC 3.6.1.45
   H2O + UDPgalactose → UMP C9H11N2O9P + Alpha-D-Galactose 1-phosphate + 2 H+  (periplasm)

157. D-galactose 1-phosphatase, EC 3.1.3.94
   Alpha-D-Galactose 1-phosphate + H2O → Phosphate + D-Galactose  (periplasm)

158. UDPglucose pyrophosphohydrolase, EC 3.6.1.45, 3.6.1.8, 3.6.1.9
   H2O + UDPglucose → UMP C9H11N2O9P + D-Glucose 1-phosphate + 2 H+  (periplasm)

159. UDP-D-glucuronate pyrophosphohydrolase (periplasm)
   H2O + UDP-D-glucuronate → UMP C9H11N2O9P + D-Glucuronate 1-phosphate + 2 H+  (periplasm)

160. Uridine hydrolase, EC 3.2.2.3
   H2O + Uridine → rib-D + Uracil  (cytosol)

161. Xylose isomerase, EC 5.3.1.5
   xyl-D ⇌ xylu-D  (cytosol)

162. Xylulokinase, EC 2.7.1.17
   ATP C10H12N5O13P3 + xylu-D → ADP C10H12N5O10P2 + H+ + xu5p-D  (cytosol)

163. Gamma-glutamyl-gamma aminobutyric acid dehydrogenase, EC 1.2.1.-
   Gamma-glutamyl-gamma-butyraldehyde + H2O + NADP+ ⇌ 2 H+ + NADPH + Gamma-glutamyl-gamma aminobutyric acid  (cytosol)

164. Gamma-glutamyl-gamma-aminobutyric acid hydrolase, EC 3.5.1.94
   Gamma-glutamyl-gamma aminobutyric acid + H2O → glu-L + 4-Aminobutanoate  (cytosol)

165. Gamma glutamyl putrescine synthase, EC 6.3.1.11
   ATP C10H12N5O13P3 + glu-L + Putrescine → ADP C10H12N5O10P2 + H+ + Gamma-glutamyl-putrescine + Phosphate  (cytosol)

166. Gamma glutamyl putrescine oxidase
   Gamma-glutamyl-putrescine + H2O + O2 → Hydrogen peroxide + Ammonium + Gamma-glutamyl-gamma-butyraldehyde  (cytosol)